Propanoate metabolism in Lactobacillus delbrueckii subsp. bulgaricus
Subsystem of Lactobacillus delbrueckii subsp. bulgaricus strain Vib27 (Tjmoutinho/Lactobacillus), a genome-scale metabolic model of Lactobacillus delbrueckii subsp. bulgaricus. It holds 6 reactions and 6 genes.
The model file names no subsystems; reactions are grouped by the subsystem or pathway that their identifiers have in BiGG, VMH, KEGG or MetaCyc, so a group may be only a fragment of its pathway.

1. (S)-2-Methyl-3-oxopropanoyl-CoA:pyruvate carboxyltransferase (rxn00678_c), EC 2.1.3.1
   Pyruvate + D-methylmalonyl-CoA <-> Oxaloacetate + Propionyl-CoA  (cytosol)
   Genes: 1585_._10_._peg_._1318

2. Malonyl-CoA:pyruvate carboxytransferase (rxn00258_c), EC 2.1.3.1
   Pyruvate + Malonyl-CoA <-> Acetyl-CoA + Oxaloacetate  (cytosol)
   Genes: 1585_._10_._peg_._1318

3. propanoyl-CoA:phosphate propanoyltransferase (rxn00670_c), EC 2.3.1.-, 2.3.1.222, 2.3.1.8
   Phosphate + Propionyl-CoA <-> CoA + Propionyl phosphate  (cytosol)
   Genes: 1585_._10_._peg_._618

4. ATP:propanoate phosphotransferase (rxn00985_c), EC 2.7.2.1, 2.7.2.15
   ATP + Propionate <-> ADP + Propionyl phosphate  (cytosol)
   Genes: 1585_._10_._peg_._659

5. 3-oxopropanoate:NADP+ oxidoreductase (CoA-malonylating) (rxn00532_c), EC 1.2.1.-, 1.2.1.18, 1.2.1.75
   NADP + CoA + 3-Oxopropanoate <-> NADPH + H+ + Malonyl-CoA  (cytosol)
   Genes: 1585_._10_._peg_._1088

6. 2-Hydroxybutyrate:NAD+ oxidoreductase (rxn00741_c), EC 1.1.1.27
   NAD + 2-Hydroxybutyrate <-> NADH + H+ + 2-Oxobutyrate  (cytosol)
   Genes: 1585_._10_._peg_._46 or 1585_._10_._peg_._75

Genes: 1585_._10_._peg_._1318, 1585_._10_._peg_._1088, 1585_._10_._peg_._618, 1585_._10_._peg_._659, 1585_._10_._peg_._46, 1585_._10_._peg_._75